Organism: Rattus norvegicus
Category: Metabolic
Propagated by homology from PW022357

## Description
A triglyceride (TG, triacylglycerol, TAG, or triacylglyceride) is an ester derived from glycerol and three fatty acids. Triglycerides are the main constituents of body fat in humans and other animals, as well as vegetable fat. They are also present in the blood to enable the bidirectional transference of adipose fat and blood glucose from the liver, and are a major component of human skin oils (Wikipedia). De novo biosynthesis of triglycerides is also known as the phosphatidic acid pathway, and it is mainly associated with the liver and adipose tissue. All membrane-localized enzymes are coloured dark green in the image. First, dihydroxyacetone phosphate (or glycerone phosphate) from glycolysis is used by the cytosolic enzyme glycerol-3-phosphate dehydrogenase [NAD(+)] to synthesize sn-glycerol 3-phosphate. Second, the mitochondrial outer membrane enzyme glycerol-3-phosphate acyltransferase esterifies an acyl-group to the sn-1 position of sn-glycerol 3-phosphate to form 1-acyl-sn-glycerol 3-phosphate (lysophosphatidic acid or LPA). The next three steps are localized to the endoplasmic reticulum membrane. The enzyme 1-acyl-sn-glycerol-3-phosphate acyltransferase converts LPA into phosphatidic acid (1,2-diacyl-sn-glycerol 3-phosphate) by esterifying an acyl-group to the sn-2 position of the glycerol backbone. Next, magnesium-dependent phosphatidate phosphatase catalyzes the conversion of phosphatidic acid into diacylglycerol. Last, the enzyme diacylglycerol O-acyltransferase synthesizes triacylglycerol from diacylglycerol and a fatty acyl-CoA.

## Reactions
1. NADH + Dihydroxyacetone phosphate + Hydrogen Ion => NAD + Glycerol 3-phosphate; enzyme: Glycerol-3-phosphate dehydrogenase [NAD(+)], cytoplasmic (Gpd1l)
2. Palmitoleyl-CoA + Glycerol 3-phosphate => Coenzyme A + LPA(16:1(9Z)/0:0); enzyme: Glycerol-3-phosphate acyltransferase 2, mitochondrial (Gpat2)
3. Transport: LPA(16:1(9Z)/0:0) [Mitochondrial Outer Membrane] => LPA(16:1(9Z)/0:0) [Endoplasmic Reticulum Membrane]
4. LPA(16:1(9Z)/0:0) + Arachidonyl-CoA => Coenzyme A + PA(16:1(9Z)/20:4(5Z,8Z,11Z,14Z)); enzyme: 1-acylglycerol-3-phosphate O-acyltransferase 1
5. Water + PA(16:1(9Z)/20:4(5Z,8Z,11Z,14Z)) => DG(16:1(9Z)/20:4(5Z,8Z,11Z,14Z)/0:0) + Phosphate; enzyme: Lipin 2
6. Nervonoyl-CoA + DG(16:1(9Z)/20:4(5Z,8Z,11Z,14Z)/0:0) => TG(16:1(9Z)/20:4(5Z,8Z,11Z,14Z)/24:1(15Z)) + Coenzyme A; enzyme: Diacylglycerol O-acyltransferase (Dgat1)

## Linked pathways
Glycolysis via Dihydroxyacetone phosphate

## Proteins
Glycerol-3-phosphate dehydrogenase [NAD(+)] (Gpd1l, D3ZAP9); Glycerol-3-phosphate acyltransferase 2, mitochondrial (Gpat2, D3ZI76); 1-acylglycerol-3-phosphate O-acyltransferase 1; Lipin 2; Diacylglycerol O-acyltransferase 1 (Dgat1, Q9ERM3)

## Metabolites
Arachidonyl-CoA; Coenzyme A; DG(16:1(9Z)/20:4(5Z,8Z,11Z,14Z)/0:0); Dihydroxyacetone phosphate; Glycerol 3-phosphate; Hydrogen Ion; LPA(16:1(9Z)/0:0); NAD; NADH; Nervonoyl-CoA; PA(16:1(9Z)/20:4(5Z,8Z,11Z,14Z)); Palmitoleyl-CoA; Phosphate; TG(16:1(9Z)/20:4(5Z,8Z,11Z,14Z)/24:1(15Z)); Water

Pathway: De Novo Triacylglycerol Biosynthesis TG(16:1(9Z)/20:4(5Z,8Z,11Z,14Z)/24:1(15Z)) (SMP0089743, PW090763)